Transport [c, p] in an organism or community that the file does not name
Subsystem of tarmodel2 (hongzhonglu/AlphaGEM), a genome-scale metabolic model of an organism or community that the file does not name. It holds 45 reactions and 7 genes.

- ADP [compartment p] + ATP [cytosol] + H+ [compartment p] -> ADP [cytosol] + ATP [compartment p] + H+ [cytosol]. ADP/ATP transporter, encoded by A0A1D8PED5 or Q5A7A9 or Q5ANI2 or Q5AAQ7.
- AMP [compartment p] + ATP [cytosol] + H+ [compartment p] -> AMP [cytosol] + ATP [compartment p] + H+ [cytosol]. AMP/ATP transporter, encoded by A0A1D8PED5 or Q5A7A9 or Q5ANI2 or Q5AAQ7.
- stearate [cytosol] <-> stearate [compartment p]. octadecanoate (n-C18:0) transport, encoded by A0A1D8PFB0 and A0A1D8PRN3. PMID 8993619.
- 4-hydroxy-2-oxoglutarate [cytosol] <-> 4-hydroxy-2-oxoglutarate [compartment p]. 4-hydroxy-2-oxoglutarate transport, no gene assigned.
- O-acetylcarnitine [compartment p] -> O-acetylcarnitine [cytosol]. acetylcarnitine transport, no gene assigned.
- 2-oxoglutarate [cytosol] <-> 2-oxoglutarate [compartment p]. AKG transporter, peroxisome, no gene assigned.
- L-aspartate [cytosol] + L-glutamate [compartment p] <-> L-aspartate [compartment p] + L-glutamate [cytosol]. aspartate-glutamate transporter, no gene assigned.
- (R)-carnitine [cytosol] -> (R)-carnitine [compartment p]. carnitine transport, no gene assigned.
- (R)-carnitine [cytosol] + O-acetylcarnitine [compartment p] -> (R)-carnitine [compartment p] + O-acetylcarnitine [cytosol]. carnitine-acetylcarnitine carrier, no gene assigned.
- carbon dioxide [cytosol] <-> carbon dioxide [compartment p]. CO2 transport, no gene assigned.
- coenzyme A [compartment p] <-> coenzyme A [cytosol]. coenzyme A transport, no gene assigned.
- diphosphate [cytosol] <-> diphosphate [compartment p]. diphosphate transport, no gene assigned.
- decanoate [cytosol] <-> decanoate [compartment p]. fatty acid transport, encoded by Q59NN4.
- laurate [cytosol] <-> laurate [compartment p]. fatty acid transport, encoded by A0A1D8PFB0 and A0A1D8PRN3.
- myristate [cytosol] <-> myristate [compartment p]. fatty acid transport, encoded by A0A1D8PFB0 and A0A1D8PRN3.
- palmitate [cytosol] <-> palmitate [compartment p]. fatty acid transport, encoded by A0A1D8PFB0 and A0A1D8PRN3.
- palmitoleate [cytosol] <-> palmitoleate [compartment p]. fatty acid transport, encoded by Q59NN4.
- octanoate [cytosol] <-> octanoate [compartment p]. fatty acid transport, no gene assigned.
- glyoxylate [cytosol] <-> glyoxylate [compartment p]. glyoxylate transport, no gene assigned.
- H+ [cytosol] <-> H+ [compartment p]. H+ diffusion, no gene assigned.
- erythro-4-hydroxy-L-glutamic acid [cytosol] <-> erythro-4-hydroxy-L-glutamic acid [compartment p]. L-erythro-4-hydroxyglutamate transport, no gene assigned.
- NMN [cytosol] <-> NMN [compartment p]. NMN transport, no gene assigned.
- oxygen [cytosol] <-> oxygen [compartment p]. O2 transport, no gene assigned.
- TRX1 disulphide [cytosol] <-> TRX1 disulphide [compartment p]. oxidized thioredoxin transport, no gene assigned.
- TRX1 [cytosol] <-> TRX1 [compartment p]. reduced thioredoxin transport, no gene assigned.
- L-tyrosine [cytosol] <-> L-tyrosine [compartment p]. tyrosine transport, no gene assigned.
- H2O [cytosol] <-> H2O [compartment p]. water diffusion, no gene assigned.
- ATP [cytosol] + H2O [cytosol] + lauroyl-CoA [cytosol] -> ADP [cytosol] + H+ [cytosol] + lauroyl-CoA [compartment p] + phosphate [cytosol]. fatty acyl-CoA transport via ABC system (C12:0), encoded by A0A1D8PFB0 and A0A1D8PRN3. PMID 17010456.
- ATP [cytosol] + H2O [cytosol] + myristoyl-CoA [cytosol] -> ADP [cytosol] + H+ [cytosol] + myristoyl-CoA [compartment p] + phosphate [cytosol]. fatty acyl-CoA transport via ABC system (C14:0), encoded by A0A1D8PFB0 and A0A1D8PRN3. PMID 17010456.
- ATP [cytosol] + H2O [cytosol] + palmitoyl-CoA [cytosol] -> ADP [cytosol] + H+ [cytosol] + palmitoyl-CoA [compartment p] + phosphate [cytosol]. fatty acyl-CoA transport via ABC system (C16:0), encoded by A0A1D8PFB0 and A0A1D8PRN3. PMID 17010456.
- ATP [cytosol] + H2O [cytosol] + palmitoleoyl-CoA(4-) [cytosol] -> ADP [cytosol] + H+ [cytosol] + phosphate [cytosol] + palmitoleoyl-CoA(4-) [compartment p]. fatty acyl-CoA transport via ABC system (C16:1), encoded by A0A1D8PFB0 and A0A1D8PRN3. PMID 17010456.
- ATP [cytosol] + H2O [cytosol] + stearoyl-CoA [cytosol] -> ADP [cytosol] + H+ [cytosol] + phosphate [cytosol] + stearoyl-CoA [compartment p]. fatty acyl-CoA transport via ABC system (C18:0), encoded by A0A1D8PFB0 and A0A1D8PRN3. PMID 17010456.
- ATP [cytosol] + H2O [cytosol] + oleoyl-CoA [cytosol] -> ADP [cytosol] + H+ [cytosol] + oleoyl-CoA [compartment p] + phosphate [cytosol]. fatty acyl-CoA transport via ABC system (C18:1), encoded by A0A1D8PFB0 and A0A1D8PRN3. PMID 17010456.
- ATP [cytosol] + H2O [cytosol] + icosanoyl-CoA [cytosol] -> ADP [cytosol] + H+ [cytosol] + phosphate [cytosol] + icosanoyl-CoA [compartment p]. fatty acyl-CoA transport via ABC system (C20:0), encoded by A0A1D8PFB0 and A0A1D8PRN3. PMID 17010456.
- ATP [cytosol] + H2O [cytosol] + docosanoyl-CoA [cytosol] -> ADP [cytosol] + H+ [cytosol] + phosphate [cytosol] + docosanoyl-CoA [compartment p]. fatty acyl-CoA transport via ABC system (C22:0), encoded by A0A1D8PFB0 and A0A1D8PRN3. PMID 17010456.
- ATP [cytosol] + H2O [cytosol] + tetracosanoyl-CoA [cytosol] -> ADP [cytosol] + H+ [cytosol] + phosphate [cytosol] + tetracosanoyl-CoA [compartment p]. fatty acyl-CoA transport via ABC system (C24:0), encoded by A0A1D8PFB0 and A0A1D8PRN3. PMID 17010456.
- ATP [cytosol] + H2O [cytosol] + hexacosanoyl-CoA [cytosol] -> ADP [cytosol] + H+ [cytosol] + hexacosanoyl-CoA [compartment p] + phosphate [cytosol]. fatty acyl-CoA transport via ABC system (C26:0), encoded by A0A1D8PFB0 and A0A1D8PRN3. PMID 17010456.
- butyrate [cytosol] <-> butyrate [compartment p]. butyrate (n-C4:0) transport, cytoplasm-peroxisome, no gene assigned.
- hexanoate [cytosol] <-> hexanoate [compartment p]. hexanoate (n-C6:0) transport, cytoplasm-peroxisome, no gene assigned.
- oleate [cytosol] <-> oleate [compartment p]. octadecenoate (n-C18:1) transport, cytoplasm-peroxisome, encoded by A0A1D8PFB0 and A0A1D8PRN3.
- 3-(4-hydroxyphenyl)pyruvate [cytosol] + H+ [cytosol] <-> 3-(4-hydroxyphenyl)pyruvate [compartment p] + H+ [compartment p]. 3-(4-hydroxyphenyl)pyruvate transport, no gene assigned. added after Gapfilling (PR #185); seed:rxn09802; unknown transporter
- propionate [compartment p] <-> propionate [cytosol]. propionate transport, cytosol, no gene assigned. added for FA ester pathways (PR #190)
- citrate [cytosol] + isocitrate [compartment p] <-> citrate [compartment p] + isocitrate [cytosol]. citrate/isocitrate antiport, no gene assigned.
- (S)-malate [cytosol] + citrate [compartment p] <-> (S)-malate [compartment p] + citrate [cytosol]. citrate/malate antiport, no gene assigned.
- (S)-malate [compartment p] + oxaloacetate [cytosol] <-> (S)-malate [cytosol] + oxaloacetate [compartment p]. malate/oxaloacetate shuttle, no gene assigned.